MegaModel for ASV01464;seqs=6653;samples=108 from 1 members (ModelSEED/MicrobiomeNotebooks): Nitrogen metabolism
Organism: an organism or community that the file does not name
3 reactions and 3 genes.
The model file names no subsystems; reactions are grouped by the subsystem or pathway that their identifiers have in BiGG, VMH, KEGG or MetaCyc, so a group may be only a fragment of its pathway.

reaction | equation | compartment | EC | gene rule | PMID
ALPHNH: allophanate hydrolase | Allophanate + Water + 3 proton → 2 Carbon dioxide + 2 Ammonium | cytosol | 3.5.1.54 | SFHG_RS00405 and SFHG_RS00410 | -
FDOXRi: Ferredoxin--nitrite reductase, irreversible | 6 Reduced ferredoxin + 2 Nitrite + 4 proton → 6 Oxidized ferredoxin + 4 Water + 2 Ammonium | cytosol | - | - | -
H2CO3D: Carboxylic Acid Dissociation | Carbon dioxide + Water ⇌ proton + Bicarbonate | cytosol | 4.2.1.1 | SFHG_RS07805 | -

Genes: SFHG_RS00405, SFHG_RS00410, SFHG_RS07805